Phosphatidylethanolamine Biosynthesis PE(20:3(8Z,11Z,14Z)/22:5(4Z,7Z,10Z,13Z,16Z)) (SMP0015543, PW016415)

Organism: Homo sapiens
Category: Metabolite Pathway / Metabolic

Steps:
1. PC(20:3(8Z,11Z,14Z)/22:5(4Z,7Z,10Z,13Z,16Z)) + L-Serine => Choline + PS(20:3(8Z,11Z,14Z)/22:5(4Z,7Z,10Z,13Z,16Z)); catalysed by Phosphatidylserine synthase 1 (PTDSS1); EC 2.7.8.-
2. PS(20:3(8Z,11Z,14Z)/22:5(4Z,7Z,10Z,13Z,16Z)) => PE(20:3(8Z,11Z,14Z)/22:5(4Z,7Z,10Z,13Z,16Z)) + Carbon dioxide; catalysed by Phosphatidylserine decarboxylase proenzyme (PISD)
3. Ethanolamine + Adenosine triphosphate => Adenosine diphosphate + Hydrogen Ion + O-Phosphoethanolamine; catalysed by Choline kinase alpha (CHKA); EC 2.7.1.82
4. Cytidine triphosphate + O-Phosphoethanolamine => CDP-Ethanolamine + Pyrophosphate; catalysed by Ethanolamine-phosphate cytidylyltransferase (PCYT2); EC 2.7.7.14
5. CDP-Ethanolamine + DG(20:3(8Z,11Z,14Z)/22:5(4Z,7Z,10Z,13Z,16Z)/0:0) => Cytidine monophosphate + PE(20:3(8Z,11Z,14Z)/22:5(4Z,7Z,10Z,13Z,16Z)); catalysed by Choline/ethanolaminephosphotransferase 1 (CEPT1)

Linked pathways:
Phosphatidylcholine Biosynthesis via PC(20:3(8Z,11Z,14Z)/22:5(4Z,7Z,10Z,13Z,16Z))

Proteins:
Phosphatidylserine synthase 1 (PTDSS1, P48651); Phosphatidylserine decarboxylase proenzyme (PISD, Q9UG56); Ethanolamine-phosphate cytidylyltransferase (PCYT2, Q99447); Choline/ethanolaminephosphotransferase 1 (CEPT1, Q9Y6K0); Choline kinase alpha (CHKA, P35790)

Metabolites:
Adenosine diphosphate; Adenosine triphosphate; CDP-Ethanolamine; Carbon dioxide; Choline; Cytidine monophosphate; Cytidine triphosphate; DG(20:3(8Z,11Z,14Z)/22:5(4Z,7Z,10Z,13Z,16Z)/0:0); Ethanolamine; Hydrogen Ion; L-Serine; O-Phosphoethanolamine; PC(20:3(8Z,11Z,14Z)/22:5(4Z,7Z,10Z,13Z,16Z)); PE(20:3(8Z,11Z,14Z)/22:5(4Z,7Z,10Z,13Z,16Z)); PS(20:3(8Z,11Z,14Z)/22:5(4Z,7Z,10Z,13Z,16Z)); Pyrophosphate

Description:
Phosphatidylethanolamines (PE) are a class of phospholipids that incorporate a phosphoric acid headgroup into a diacylglycerol backbone. They are the second most abundant phospholipid in eukaryotic cell membranes, and contrary to phosphatidylcholine, it is concentrated with phosphatidylserine in the cell membrane's inner leaflet. In Homo sapiens, there exist two phosphatidylethanolamine biosynthesis pathways. In the visualization, all enzymes that are dark green in colour are membrane-localized. The first pathway synthesizes phosphatidylethanolamine from ethanolamine via the Kennedy pathway. First, the cytosol-localized enzyme choline/ethanolamine kinase catalyzes the conversion of choline into phosphocholine. Second, choline-phosphate cytidylyltransferase, localized to the endoplasmic reticulum membrane, catalyzes the conversion of phosphocholine to CDP-choline. Last, choline/ethanolaminephosphotransferase catalyzes phosphatidylcholine biosynthesis from CDP-choline. It requires either magnesium or manganese ions as cofactors. Phosphatidylethanolamine is also synthesized from phosphatidylserine at the mitochondrial inner membrane by phosphatidylserine decarboxylase. Phosphatidylserine, itself, is synthesized using a base-exchange reaction with phosphatidylcholine. This reaction is catalyzed by phosphatidylserine synthase which is located in the endoplasmic reticulum membrane.

References:
PMID 22791820, PMID 10893425, PMID 19915674, PMID 1618328, PMID 16554811, PMID 15489334, PMID 9083101, PMID 14702039